AGORA2 Salmonella enterica subsp enterica serovar Agona str 27 O 98, a genome-scale metabolic model of Salmonella enterica subsp enterica serovar Agona str 27 O 98: subsystems with one or two reactions

Toluene degradation
1. (3S)-3-Hydroxyacyl-CoA:NAD+ oxidoreductase (3HACOAOR)
   (Hydroxymethylphenyl)succinyl-CoA + NAD+ <=> Benzoylsuccinyl-CoA + H+ + NADH  (cytosol)
   Genes: SA27_RS17165 or SA27_RS23040
2. 4-Carboxymethyl-4-methylbut-2-en-1,4-olide methylmutase (CMMBMM)
   4-Methylmuconolactone <=> 3-Methylmuconolactone  (cytosol)
   Genes: WP_000098736.1

Carbon fixation pathways in prokaryotes
1. 3-Hydroxypropionyl-CoA hydro-lyase (3HPCOAHL)
   3-hydroxypropanoyl-CoA(4-) <=> H2O + acryloyl-CoA(4-)  (cytosol)
   Genes: (SA27_RS23040 or SA27_RS17165) or (WP_001069128.1 or SA27_RS09430)

alpha-Linolenic acid metabolism
1. 8-[(1R,2R)-3-oxo-2-{(Z)-pent-2-enyl}cyclopentyl]octanoate:NADP+ 4-oxidoreductase (3OPCPOOR)
   8-[(1R,2R)-3-Oxo-2-{(Z)-pent-2-enyl}cyclopentyl]octanoate + NADP+ <=> 9(S),13(S)-12-Oxo-PDA + H+ + NADPH  (cytosol)
   Genes: WP_000814346.1

Glycine, serine and threonine metabolism
1. 2-Aminobut-2-enoate aminohydrolase (spontaneous) (ABAH)
   2-Aminobut-2-enoate + H2O <=> 2-Oxobutanoate + Ammonium  (cytosol)
   Genes: SA27_RS09745

Phosphonate and phosphinate metabolism
1. 2 aminoethylphosphonate pyruvate transaminase (AEPPT), EC 2.6.1.37
   (2-Aminoethyl)phosphonate + Pyruvate => L-alanine + Phosphonoacetaldehyde  (cytosol)
   Genes: SA27_RS23950

Atrazine degradation
1. biuret amidohydrolase (BUAMDH)
   Biuret + H2O <=> Allophanate + Ammonium  (cytosol)
   Genes: WP_000114987.1 or SA27_RS27315
2. Biuret amidohydrolase (BURTADH)
   Biuret + H2O + H+ <=> CO2 + Ammonium + Urea  (cytosol)
   Genes: SA27_RS27315 or WP_000114987.1

Transport, extracellular
1. Benzamide diffusion extracellular to periplasm (BZAMtex)
   Benzamide [extracellular space] <=> Benzamide [periplasm]

Benzoate degradation
1. 1,2-dihydrodihydroxybenzoate dehydrogenase (BZDIOLDH), EC 1.3.1.25
   cis-1,2-dihydroxycyclohexa-3,5-diene-1-carboxylate + NAD+ => Catechol + CO2 + H+ + NADH  (cytosol)
   Genes: WP_001112174.1
2. 4-Carboxy-2-hydroxymuconate semialdehyde Hydrolase (CHMSAH)
   4-Carboxy-2-hydroxymuconate semialdehyde + H2O <=> 4-Carboxy-2-oxo-4-pentenoate + Formate + H+  (cytosol)
   Genes: WP_001098923.1 or SA27_RS16650

C5-branched dibasic acid metabolism
1. (3S)-citryl-CoA oxaloacetate-lyase (acetyl-CoA-forming) (CCOAOAAL)
   (3S)-Citryl-CoA <=> Acetyl-CoA + H+ + Oxaloacetate  (cytosol)
   Genes: WP_000478653.1 or SA27_RS15950

Oxidative phosphorylation
1. Cytochrome c peroxidase (CCP), EC 1.11.1.5
   2 Ferrocytochrome C + Hydrogen peroxide + 2 H+ => 2 Ferricytochrome c + 2 H2O  (cytosol)
   Genes: WP_000724476.1
2. Inorganic Diphosphatase (PPA), EC 3.6.1.1
   H2O + Diphosphate => H+ + 2 phosphate  (cytosol)
   Genes: (WP_000055079.1 or SA27_RS25560) or WP_001231950.1

Biosynthesis of siderophore group nonribosomal peptides
1. isochorismatase (ICHORT), EC 3.3.2.1
   H2O + Isochorismate => 2,3-Dihydro-2,3-dihydroxybenzoate + Pyruvate  (cytosol)
   Genes: SA27_RS26745 or WP_001007164.1
2. 2,3-dihydro-2,3-dihydroxybenzoate dehydrogenase (DHBD), EC 1.3.1.28
   2,3-Dihydro-2,3-dihydroxybenzoate + NAD+ <=> 2,3-Dihydroxybenzoate + H+ + NADH  (cytosol)
   Genes: SA27_RS26750

Nicotine degradation
1. 2,6-dihydroxypseudooxynicotine hydrolase (DHPONHL)
   2,6-Dihydroxypseudooxynicotine + H2O <=> 2,6-Dihydroxypyridine + 4-Methylaminobutyrate + H+  (cytosol)
   Genes: WP_001098923.1 or SA27_RS16650
2. 2,3-Dimethylmalate pyruvate-lyase (DMMPL)
   2,3-Dimethylmalate <=> Propionate + Pyruvate  (cytosol)
   Genes: WP_000640013.1

tRNA Charging
1. glutamyl-tRNA reductase (GLUTRR), EC 1.2.1.70
   L-Glutamyl-tRNA(Glu) + H+ + NADPH => L-Glutamate 1-semialdehyde + NADP+ + tRNA (Glu)  (cytosol)
   Genes: SA27_RS08955 or WP_000173208.1
2. Glutamyl-tRNA synthetase (GLUTRS), EC 6.1.1.17
   ATP + L-glutamate + tRNA (Glu) => AMP + L-Glutamyl-tRNA(Glu) + Diphosphate  (cytosol)
   Genes: SA27_RS17290

Inorganic ion metabolism
1. Hg:NADP+ oxidoreductase (HGOR)
   Mercury + NADP+ <=> H+ + Hg2+ + NADPH  (cytosol)
   Genes: SA27_RS16525

Xylene degradation
1. 2-Hydroxy-6-oxo-7-methylocta-2,4-dienoate acylhydrolase (HMODAH)
   2-Hydroxy-6-oxo-7-methylocta-2,4-dienoate + H2O <=> H+ + Isobutyrate, 2-Methylpropanoate + 2-Oxopent-4-enoate  (cytosol)
   Genes: WP_001098923.1 or SA27_RS16650
2. 2-hydroxymuconic semi-aldehyde (m-xylene) (HMSALD)
   Acetate + H+ + 2-Oxopent-4-enoate <=> 2-Hydroxy-6-oxo-hept-2,4-dienoate + H2O  (cytosol)
   Genes: WP_001098923.1 or SA27_RS16650

Arachidonic acid metabolism
1. Glutathione Peroxidase (HMR_0960), EC 1.11.1.9
   5(S)-HPETE(1-) + 2 Reduced glutathione => 5(S)-HETE + Oxidized glutathione + H2O  (cytosol)
   Genes: SA27_RS08325 or WP_001181566.1

Histone phosphorylation
1. [Protein]-L-serine epimerase (LSERE)
   Protein serine <=> [Protein]-D-serine  (cytosol)
   Genes: WP_000201803.1 or SA27_RS19635
2. ATP:protein-L-histidine N(pi)-phosphotransferase (PHPT)
   ATP + Protein histidine => ADP + H+ + Protein N-pros-phosphohistidine  (cytosol)
   Genes: SA27_RS16920 or SA27_RS24975 or WP_000095689.1

Limonene and pinene degradation
1. cis-2-Methyl-5-isopropylhexa-2,5-dienal dehydrogenase (MIPHDDH)
   cis-2-Methyl-5-isopropylhexa-2,5-dienal + H2O + NAD+ <=> cis-2-Methyl-5-isopropylhexa-2,5-dienoic acid + 2 H+ + NADH  (cytosol)
   Genes: SA27_RS10605 or WP_001289141.1 or WP_000799940.1
2. trans-2-Methyl-5-isopropylhexa-2,5-dienal dehydrogenase (TMIPHDH)
   H2O + NAD+ + trans-2-Methyl-5-isopropylhexa-2,5-dienal <=> 2 H+ + NADH + trans-2-Methyl-5-isopropylhexa-2,5-dienoic acid  (cytosol)
   Genes: WP_001289141.1 or WP_000799940.1 or SA27_RS10605

Naphthalene degradation
1. Spore photoproduct lyase (EC 4.1.99.-) (NP2MSUCCS)
   2-Methylnaphthalene + Fumarate => Naphthyl-2-methyl-succinic acid  (cytosol)
   Genes: WP_001076978.1
2. Acetyl-CoA:acetoacetyl-CoA transferase, alpha subunit (EC 2.8.3.8) (SNCOAT), EC 2.8.3.-
   Naphthyl-2-methyl-succinic acid + Succinyl-CoA <=> Naphthyl-2-methyl-succinyl-CoA + Succinate  (cytosol)
   Genes: SA27_RS08405 and SA27_RS08405

D-Arginine and D-ornithine metabolism
1. Ornithine racemase (ORNR)
   Ornithine <=> D-ornithinium(1+)  (cytosol)
   Genes: SA27_RS17165 or SA27_RS23040

Oxalate metabolism
1. Oxalate:CoA ligase (AMP-forming) (OXACOAL), EC 6.2.1.8
   ATP + CoA + H+ + oxalate(2-) <=> AMP + oxalyl-CoA + Diphosphate  (cytosol)
   Genes: SA27_RS16620 or WP_000153653.1

Cyanoamino acid metabolism
1. (Z)-phenylacetaldehyde-oxime hydro-lyase (PACALDOHL)
   (Z)-Phenylacetaldehyde oxime <=> Benzyl cyanide + H2O  (cytosol)
   Genes: SA27_RS12235 or WP_000197892.1 or SA27_RS09080

Aminophosphonate metabolism
1. phosphonoacetaldehyde hydrolase (PACTH), EC 3.11.1.1
   H2O + Phosphonoacetaldehyde => Acetaldehyde + phosphate  (cytosol)
   Genes: SA27_RS23955 or WP_001079739.1

CoA catabolism
1. (R)-Pantetheine Amidohydrolase (PNTEH), EC 3.5.1.92
   H2O + pantetheine => cysteaminium + (R)-Pantothenate  (cytosol)
   Genes: SA27_RS15420 or WP_000368450.1
2. ATP:Pantothenate 4-Phosphotransferase (r0679), EC 2.7.1.33
   N-[(R)-pantothenoyl]-L-cysteinate + ATP <=> N-((R)-4-Phosphopantothenoyl)-L-cysteine + ADP + H+  (cytosol)
   Genes: SA27_RS11955

Lipoate metabolism
1. RE1944 (RE1944C), EC 2.3.1.65
   ATP + Lipoate <=> lipoyl-AMP(1-) + Diphosphate  (cytosol)
   Genes: SA27_RS22155 or SA27_RS22150

Phosphatidylinositol phosphate metabolism
1. RE3270C
   H2O + 1-phosphatidyl-1D-myo-inositol 3-phosphate(3-) <=> 1-phosphatidyl-1D-myo-inositol(1-) + phosphate  (cytosol)
   Genes: WP_000106854.1

Carbon fixation in photosynthetic organisms
1. Sedoheptulose 1,7-bisphosphate 1-phosphohydrolase (S17BPH)
   H2O + Sedoheptulose 1,7-bisphosphate => phosphate + Sedoheptulose 7-phosphate  (cytosol)
   Genes: SA27_RS16420

Isoquinoline alkaloid biosynthesis
1. S-Adenosyl-L-methionine:unsaturated-phospholipid methyltransferase (SALMMT)
   S-Adenosyl-L-methionine + Phospholipid olefinic fatty acid <=> S-Adenosyl-L-homocysteine + H+ + Phospholipid methylene fatty acid  (cytosol)
   Genes: SA27_RS22980

Bile acid synthesis
1. Alcohol Dehydrogenase Bile Acid Biosynthesis (r0739)
   NAD+ + 5beta-cholestane-3alpha,7alpha,26-triol <=> H+ + NADH + 3alpha,7alpha-dihydroxy-5beta-cholestan-26-al  (cytosol)
   Genes: SA27_RS14325 or SA27_RS20270 or WP_000864936.1 or SA27_RS25910 or WP_000152567.1